Fatty acid metabolism - Gavia stellata (red-throated loon)
KEGG pathway gste01212
Organism: Gavia stellata (red-throated loon) (Eukaryotes > Animals > Birds > other Neoaves)
The steps and any description are KEGG's general ones. This genome's genes are matched to them by orthology.
Only part of this genome's gene assignments is listed here.
Class: Pathway map

[Fatty acid biosynthesis, elongation (module M00083, complete in this genome)]
1. Acetyl-[acyl-carrier protein] + Malonyl-[acyl-carrier protein] => Acetoacetyl-[acp]. Acetyl-[acyl-carrier protein] + Malonyl-[acyl-carrier protein] <=> Acetoacetyl-[acp] + CO2 + Acyl-carrier protein (R04355, EC 2.3.1.179, 2.3.1.85). Catalysed by fatty acid synthase, animal type: FASN (104260249); 3-oxoacyl-[acyl-carrier-protein] synthase II: OXSM (104252214).
2. Acetoacetyl-[acp] => (3R)-3-Hydroxybutanoyl-[acyl-carrier protein]. (3R)-3-Hydroxybutanoyl-[acyl-carrier protein] + NADP+ <=> Acetoacetyl-[acp] + NADPH + H+ (R04533, EC 2.3.1.85, 1.1.1.-). Catalysed by fatty acid synthase, animal type: FASN; carbonyl reductase 4 / 3-oxoacyl-[acyl-carrier protein] reductase beta subunit: CBR4 (104250979).
3. (3R)-3-Hydroxybutanoyl-[acyl-carrier protein] => But-2-enoyl-[acyl-carrier protein]. (3R)-3-Hydroxybutanoyl-[acyl-carrier protein] <=> But-2-enoyl-[acyl-carrier protein] + H2O (R04428, EC 2.3.1.85). Catalysed by fatty acid synthase, animal type: FASN.
4. But-2-enoyl-[acyl-carrier protein] => Butyryl-[acp]. Butyryl-[acp] + NADP+ <=> But-2-enoyl-[acyl-carrier protein] + NADPH + H+ (R04430, EC 2.3.1.85, 1.3.1.-). Catalysed by fatty acid synthase, animal type: FASN; mitochondrial enoyl-[acyl-carrier protein] reductase / trans-2-enoyl-CoA reductase: MECR (104260138).
5. Butyryl-[acp] + Malonyl-[acyl-carrier protein] => 3-Oxohexanoyl-[acp]. Butyryl-[acp] + Malonyl-[acyl-carrier protein] <=> 3-Oxohexanoyl-[acp] + CO2 + Acyl-carrier protein (R04952, EC 2.3.1.179, 2.3.1.85). Catalysed by fatty acid synthase, animal type: FASN; 3-oxoacyl-[acyl-carrier-protein] synthase II: OXSM.
6. 3-Oxohexanoyl-[acp] => (3R)-3-Hydroxyhexanoyl-[acyl-carrier protein]. (3R)-3-Hydroxyhexanoyl-[acyl-carrier protein] + NADP+ <=> 3-Oxohexanoyl-[acp] + NADPH + H+ (R04953, EC 2.3.1.85, 1.1.1.-). Catalysed by fatty acid synthase, animal type: FASN; carbonyl reductase 4 / 3-oxoacyl-[acyl-carrier protein] reductase beta subunit: CBR4.
7. (3R)-3-Hydroxyhexanoyl-[acyl-carrier protein] => trans-Hex-2-enoyl-[acp]. (3R)-3-Hydroxyhexanoyl-[acyl-carrier protein] <=> trans-Hex-2-enoyl-[acp] + H2O (R04954, EC 2.3.1.85). Catalysed by fatty acid synthase, animal type: FASN.
8. trans-Hex-2-enoyl-[acp] => Hexanoyl-[acp]. Hexanoyl-[acp] + NADP+ <=> trans-Hex-2-enoyl-[acp] + NADPH + H+ (R04956, EC 2.3.1.85, 1.3.1.-). Catalysed by fatty acid synthase, animal type: FASN; mitochondrial enoyl-[acyl-carrier protein] reductase / trans-2-enoyl-CoA reductase: MECR.
9. Hexanoyl-[acp] + Malonyl-[acyl-carrier protein] => 3-Oxooctanoyl-[acp]. Hexanoyl-[acp] + Malonyl-[acyl-carrier protein] <=> 3-Oxooctanoyl-[acp] + CO2 + Acyl-carrier protein (R04957, EC 2.3.1.179, 2.3.1.85). Catalysed by fatty acid synthase, animal type: FASN; 3-oxoacyl-[acyl-carrier-protein] synthase II: OXSM.
10. 3-Oxooctanoyl-[acp] => (3R)-3-Hydroxyoctanoyl-[acyl-carrier protein]. (3R)-3-Hydroxyoctanoyl-[acyl-carrier protein] + NADP+ <=> 3-Oxooctanoyl-[acp] + NADPH + H+ (R04536, EC 2.3.1.85, 1.1.1.-). Catalysed by fatty acid synthase, animal type: FASN; carbonyl reductase 4 / 3-oxoacyl-[acyl-carrier protein] reductase beta subunit: CBR4.
11. (3R)-3-Hydroxyoctanoyl-[acyl-carrier protein] => trans-Oct-2-enoyl-[acp]. (3R)-3-Hydroxyoctanoyl-[acyl-carrier protein] <=> trans-Oct-2-enoyl-[acp] + H2O (R04537, EC 2.3.1.85). Catalysed by fatty acid synthase, animal type: FASN.
12. trans-Oct-2-enoyl-[acp] => Octanoyl-[acp]. Octanoyl-[acp] + NADP+ <=> trans-Oct-2-enoyl-[acp] + NADPH + H+ (R04959, EC 2.3.1.85, 1.3.1.-). Catalysed by fatty acid synthase, animal type: FASN; mitochondrial enoyl-[acyl-carrier protein] reductase / trans-2-enoyl-CoA reductase: MECR.
13. Octanoyl-[acp] + Malonyl-[acyl-carrier protein] => 3-Oxodecanoyl-[acp]. Octanoyl-[acp] + Malonyl-[acyl-carrier protein] <=> 3-Oxodecanoyl-[acp] + CO2 + Acyl-carrier protein (R04960, EC 2.3.1.179, 2.3.1.85). Catalysed by fatty acid synthase, animal type: FASN; 3-oxoacyl-[acyl-carrier-protein] synthase II: OXSM.
14. 3-Oxodecanoyl-[acp] => (3R)-3-Hydroxydecanoyl-[acyl-carrier protein]. (3R)-3-Hydroxydecanoyl-[acyl-carrier protein] + NADP+ <=> 3-Oxodecanoyl-[acp] + NADPH (R04534, EC 2.3.1.85, 1.1.1.-). Catalysed by fatty acid synthase, animal type: FASN; carbonyl reductase 4 / 3-oxoacyl-[acyl-carrier protein] reductase beta subunit: CBR4.
15. (3R)-3-Hydroxydecanoyl-[acyl-carrier protein] => trans-Dec-2-enoyl-[acp]. (3R)-3-Hydroxydecanoyl-[acyl-carrier protein] <=> trans-Dec-2-enoyl-[acp] + H2O (R04535, EC 2.3.1.85). Catalysed by fatty acid synthase, animal type: FASN.
16. trans-Dec-2-enoyl-[acp] => Decanoyl-[acp]. Decanoyl-[acp] + NADP+ <=> trans-Dec-2-enoyl-[acp] + NADPH + H+ (R04962, EC 2.3.1.85, 1.3.1.-). Catalysed by fatty acid synthase, animal type: FASN; mitochondrial enoyl-[acyl-carrier protein] reductase / trans-2-enoyl-CoA reductase: MECR.
17. Decanoyl-[acp] + Malonyl-[acyl-carrier protein] => 3-Oxododecanoyl-[acp]. Decanoyl-[acp] + Malonyl-[acyl-carrier protein] <=> 3-Oxododecanoyl-[acp] + CO2 + Acyl-carrier protein (R04963, EC 2.3.1.179, 2.3.1.85). Catalysed by fatty acid synthase, animal type: FASN; 3-oxoacyl-[acyl-carrier-protein] synthase II: OXSM.
18. 3-Oxododecanoyl-[acp] => (3R)-3-Hydroxydodecanoyl-[acyl-carrier protein]. (3R)-3-Hydroxydodecanoyl-[acyl-carrier protein] + NADP+ <=> 3-Oxododecanoyl-[acp] + NADPH + H+ (R04964, EC 2.3.1.85, 1.1.1.-). Catalysed by fatty acid synthase, animal type: FASN; carbonyl reductase 4 / 3-oxoacyl-[acyl-carrier protein] reductase beta subunit: CBR4.
19. (3R)-3-Hydroxydodecanoyl-[acyl-carrier protein] => trans-Dodec-2-enoyl-[acp]. (3R)-3-Hydroxydodecanoyl-[acyl-carrier protein] <=> trans-Dodec-2-enoyl-[acp] + H2O (R04965, EC 2.3.1.85). Catalysed by fatty acid synthase, animal type: FASN.
20. trans-Dodec-2-enoyl-[acp] => Dodecanoyl-[acyl-carrier protein]. Dodecanoyl-[acyl-carrier protein] + NADP+ <=> trans-Dodec-2-enoyl-[acp] + NADPH + H+ (R04725, EC 2.3.1.85, 1.3.1.-). Catalysed by fatty acid synthase, animal type: FASN; mitochondrial enoyl-[acyl-carrier protein] reductase / trans-2-enoyl-CoA reductase: MECR.
21. Dodecanoyl-[acyl-carrier protein] + Malonyl-[acyl-carrier protein] => 3-Oxotetradecanoyl-[acp]. Dodecanoyl-[acyl-carrier protein] + Malonyl-[acyl-carrier protein] <=> 3-Oxotetradecanoyl-[acp] + CO2 + Acyl-carrier protein (R04726, EC 2.3.1.179, 2.3.1.85). Catalysed by fatty acid synthase, animal type: FASN; 3-oxoacyl-[acyl-carrier-protein] synthase II: OXSM.
22. 3-Oxotetradecanoyl-[acp] => (3R)-3-Hydroxytetradecanoyl-[acyl-carrier protein]. (3R)-3-Hydroxytetradecanoyl-[acyl-carrier protein] + NADP+ <=> 3-Oxotetradecanoyl-[acp] + NADPH + H+ (R04566, EC 2.3.1.85, 1.1.1.-). Catalysed by fatty acid synthase, animal type: FASN; carbonyl reductase 4 / 3-oxoacyl-[acyl-carrier protein] reductase beta subunit: CBR4.
23. (3R)-3-Hydroxytetradecanoyl-[acyl-carrier protein] => trans-Tetradec-2-enoyl-[acp]. (3R)-3-Hydroxytetradecanoyl-[acyl-carrier protein] <=> trans-Tetradec-2-enoyl-[acp] + H2O (R04568, EC 2.3.1.85). Catalysed by fatty acid synthase, animal type: FASN.
24. trans-Tetradec-2-enoyl-[acp] => Tetradecanoyl-[acp]. Tetradecanoyl-[acp] + NADP+ <=> trans-Tetradec-2-enoyl-[acp] + NADPH + H+ (R04967, EC 2.3.1.85, 1.3.1.-). Catalysed by fatty acid synthase, animal type: FASN; mitochondrial enoyl-[acyl-carrier protein] reductase / trans-2-enoyl-CoA reductase: MECR.
25. Tetradecanoyl-[acp] + Malonyl-[acyl-carrier protein] => 3-Oxohexadecanoyl-[acp]. Tetradecanoyl-[acp] + Malonyl-[acyl-carrier protein] <=> 3-Oxohexadecanoyl-[acp] + CO2 + Acyl-carrier protein (R04968, EC 2.3.1.179, 2.3.1.85). Catalysed by fatty acid synthase, animal type: FASN; 3-oxoacyl-[acyl-carrier-protein] synthase II: OXSM.
26. 3-Oxohexadecanoyl-[acp] => (3R)-3-Hydroxypalmitoyl-[acyl-carrier protein]. (3R)-3-Hydroxypalmitoyl-[acyl-carrier protein] + NADP+ <=> 3-Oxohexadecanoyl-[acp] + NADPH + H+ (R04543, EC 2.3.1.85, 1.1.1.-). Catalysed by fatty acid synthase, animal type: FASN; carbonyl reductase 4 / 3-oxoacyl-[acyl-carrier protein] reductase beta subunit: CBR4.
27. (3R)-3-Hydroxypalmitoyl-[acyl-carrier protein] => trans-Hexadec-2-enoyl-[acp]. (3R)-3-Hydroxypalmitoyl-[acyl-carrier protein] <=> trans-Hexadec-2-enoyl-[acp] + H2O (R04544, EC 2.3.1.85). Catalysed by fatty acid synthase, animal type: FASN.
28. trans-Hexadec-2-enoyl-[acp] => Hexadecanoyl-[acp]. Hexadecanoyl-[acp] + NADP+ <=> trans-Hexadec-2-enoyl-[acp] + NADPH + H+ (R04970, EC 2.3.1.85, 1.3.1.-). Catalysed by fatty acid synthase, animal type: FASN; mitochondrial enoyl-[acyl-carrier protein] reductase / trans-2-enoyl-CoA reductase: MECR.

[beta-Oxidation (module M00087, complete in this genome)]
1. Palmitoyl-CoA => trans-Hexadec-2-enoyl-CoA. Palmitoyl-CoA + FAD <=> trans-Hexadec-2-enoyl-CoA + FADH2 (R01279, EC 1.3.3.6, 1.3.8.8). Catalysed by acyl-CoA oxidase: ACOX3 (104253943), ACOX1 (104264359); long-chain-acyl-CoA dehydrogenase: ACADL (104251704).
2. trans-Hexadec-2-enoyl-CoA <=> (S)-3-Hydroxyhexadecanoyl-CoA. (S)-3-Hydroxyhexadecanoyl-CoA <=> trans-Hexadec-2-enoyl-CoA + H2O (R04738, EC 4.2.1.17). Catalysed by enoyl-CoA hydratase / 3-hydroxyacyl-CoA dehydrogenase / 3,2-trans-enoyl-CoA isomerase: EHHADH (104256732); enoyl-CoA hydratase / long-chain 3-hydroxyacyl-CoA dehydrogenase: HADHA (104257198).
3. (S)-3-Hydroxyhexadecanoyl-CoA <=> 3-Oxopalmitoyl-CoA. (S)-3-Hydroxyhexadecanoyl-CoA + NAD+ <=> 3-Oxopalmitoyl-CoA + NADH + H+ (R04737, EC 1.1.1.211, 1.1.1.35). Catalysed by 3-hydroxyacyl-CoA dehydrogenase: HADH (104254846); enoyl-CoA hydratase / 3-hydroxyacyl-CoA dehydrogenase / 3,2-trans-enoyl-CoA isomerase: EHHADH; enoyl-CoA hydratase / long-chain 3-hydroxyacyl-CoA dehydrogenase: HADHA.
4. 3-Oxopalmitoyl-CoA <=> Tetradecanoyl-CoA + Acetyl-CoA. Tetradecanoyl-CoA + Acetyl-CoA <=> CoA + 3-Oxopalmitoyl-CoA (R03991, EC 2.3.1.16). Catalysed by acetyl-CoA acyltransferase 2: ACAA2 (104263982); acetyl-CoA acyltransferase: HADHB (104251097); acetyl-CoA acyltransferase 1: ACAA1 (104251268).
5. Tetradecanoyl-CoA => trans-Tetradec-2-enoyl-CoA. Tetradecanoyl-CoA + FAD <=> trans-Tetradec-2-enoyl-CoA + FADH2 (R03990, EC 1.3.3.6, 1.3.8.8). Catalysed by acyl-CoA oxidase: ACOX3, ACOX1; long-chain-acyl-CoA dehydrogenase: ACADL.
6. trans-Tetradec-2-enoyl-CoA <=> (S)-3-Hydroxytetradecanoyl-CoA. (S)-3-Hydroxytetradecanoyl-CoA <=> trans-Tetradec-2-enoyl-CoA + H2O (R04740, EC 4.2.1.17). Catalysed by enoyl-CoA hydratase / 3-hydroxyacyl-CoA dehydrogenase / 3,2-trans-enoyl-CoA isomerase: EHHADH; enoyl-CoA hydratase / long-chain 3-hydroxyacyl-CoA dehydrogenase: HADHA.
7. (S)-3-Hydroxytetradecanoyl-CoA <=> 3-Oxotetradecanoyl-CoA. (S)-3-Hydroxytetradecanoyl-CoA + NAD+ <=> 3-Oxotetradecanoyl-CoA + NADH (R04739, EC 1.1.1.211, 1.1.1.35). Catalysed by 3-hydroxyacyl-CoA dehydrogenase: HADH; enoyl-CoA hydratase / 3-hydroxyacyl-CoA dehydrogenase / 3,2-trans-enoyl-CoA isomerase: EHHADH; enoyl-CoA hydratase / long-chain 3-hydroxyacyl-CoA dehydrogenase: HADHA.
8. 3-Oxotetradecanoyl-CoA <=> Lauroyl-CoA + Acetyl-CoA. Lauroyl-CoA + Acetyl-CoA <=> CoA + 3-Oxotetradecanoyl-CoA (R03858, EC 2.3.1.16). Catalysed by acetyl-CoA acyltransferase 2: ACAA2; acetyl-CoA acyltransferase: HADHB; acetyl-CoA acyltransferase 1: ACAA1.
9. Lauroyl-CoA => 2-trans-Dodecenoyl-CoA. Lauroyl-CoA + FAD <=> 2-trans-Dodecenoyl-CoA + FADH2 (R03857, EC 1.3.3.6, 1.3.8.8). Catalysed by acyl-CoA oxidase: ACOX3, ACOX1; long-chain-acyl-CoA dehydrogenase: ACADL.
10. 2-trans-Dodecenoyl-CoA <=> (S)-3-Hydroxydodecanoyl-CoA. (S)-3-Hydroxydodecanoyl-CoA <=> 2-trans-Dodecenoyl-CoA + H2O (R04170, EC 4.2.1.17). Catalysed by enoyl-CoA hydratase / 3-hydroxyacyl-CoA dehydrogenase / 3,2-trans-enoyl-CoA isomerase: EHHADH; enoyl-CoA hydratase / long-chain 3-hydroxyacyl-CoA dehydrogenase: HADHA.
11. (S)-3-Hydroxydodecanoyl-CoA <=> 3-Oxododecanoyl-CoA. (S)-3-Hydroxydodecanoyl-CoA + NAD+ <=> 3-Oxododecanoyl-CoA + NADH + H+ (R04741, EC 1.1.1.211, 1.1.1.35). Catalysed by 3-hydroxyacyl-CoA dehydrogenase: HADH; enoyl-CoA hydratase / 3-hydroxyacyl-CoA dehydrogenase / 3,2-trans-enoyl-CoA isomerase: EHHADH; enoyl-CoA hydratase / long-chain 3-hydroxyacyl-CoA dehydrogenase: HADHA.
12. 3-Oxododecanoyl-CoA <=> Decanoyl-CoA + Acetyl-CoA. Decanoyl-CoA + Acetyl-CoA <=> CoA + 3-Oxododecanoyl-CoA (R04742, EC 2.3.1.16). Catalysed by acetyl-CoA acyltransferase 2: ACAA2; acetyl-CoA acyltransferase: HADHB; acetyl-CoA acyltransferase 1: ACAA1.
13. Decanoyl-CoA => trans-Dec-2-enoyl-CoA. Decanoyl-CoA + FAD <=> trans-Dec-2-enoyl-CoA + FADH2 (R04754, EC 1.3.3.6, 1.3.8.8). Catalysed by acyl-CoA oxidase: ACOX3, ACOX1; long-chain-acyl-CoA dehydrogenase: ACADL.
14. trans-Dec-2-enoyl-CoA <=> (S)-Hydroxydecanoyl-CoA. (S)-Hydroxydecanoyl-CoA <=> trans-Dec-2-enoyl-CoA + H2O (R04744, EC 4.2.1.17). Catalysed by enoyl-CoA hydratase / 3-hydroxyacyl-CoA dehydrogenase / 3,2-trans-enoyl-CoA isomerase: EHHADH; enoyl-CoA hydratase / long-chain 3-hydroxyacyl-CoA dehydrogenase: HADHA.
15. (S)-Hydroxydecanoyl-CoA <=> 3-Oxodecanoyl-CoA. (S)-Hydroxydecanoyl-CoA + NAD+ <=> 3-Oxodecanoyl-CoA + NADH + H+ (R04743, EC 1.1.1.211, 1.1.1.35). Catalysed by 3-hydroxyacyl-CoA dehydrogenase: HADH; enoyl-CoA hydratase / 3-hydroxyacyl-CoA dehydrogenase / 3,2-trans-enoyl-CoA isomerase: EHHADH; enoyl-CoA hydratase / long-chain 3-hydroxyacyl-CoA dehydrogenase: HADHA.
16. 3-Oxodecanoyl-CoA <=> Octanoyl-CoA + Acetyl-CoA. Octanoyl-CoA + Acetyl-CoA <=> CoA + 3-Oxodecanoyl-CoA (R03778, EC 2.3.1.16). Catalysed by acetyl-CoA acyltransferase 2: ACAA2; acetyl-CoA acyltransferase: HADHB; acetyl-CoA acyltransferase 1: ACAA1.
17. Octanoyl-CoA => trans-Oct-2-enoyl-CoA. Octanoyl-CoA + FAD <=> trans-Oct-2-enoyl-CoA + FADH2 (R03777, EC 1.3.3.6, 1.3.8.8). Catalysed by acyl-CoA oxidase: ACOX3, ACOX1; long-chain-acyl-CoA dehydrogenase: ACADL.
18. trans-Oct-2-enoyl-CoA <=> (S)-3-Hydroxyoctanoyl-CoA. (S)-3-Hydroxyoctanoyl-CoA <=> trans-Oct-2-enoyl-CoA + H2O (R04746, EC 4.2.1.17). Catalysed by enoyl-CoA hydratase / 3-hydroxyacyl-CoA dehydrogenase / 3,2-trans-enoyl-CoA isomerase: EHHADH; enoyl-CoA hydratase / long-chain 3-hydroxyacyl-CoA dehydrogenase: HADHA.
19. (S)-3-Hydroxyoctanoyl-CoA <=> 3-Oxooctanoyl-CoA. (S)-3-Hydroxyoctanoyl-CoA + NAD+ <=> 3-Oxooctanoyl-CoA + NADH + H+ (R04745, EC 1.1.1.211, 1.1.1.35). Catalysed by 3-hydroxyacyl-CoA dehydrogenase: HADH; enoyl-CoA hydratase / 3-hydroxyacyl-CoA dehydrogenase / 3,2-trans-enoyl-CoA isomerase: EHHADH; enoyl-CoA hydratase / long-chain 3-hydroxyacyl-CoA dehydrogenase: HADHA.
20. 3-Oxooctanoyl-CoA <=> Hexanoyl-CoA + Acetyl-CoA. Hexanoyl-CoA + Acetyl-CoA <=> CoA + 3-Oxooctanoyl-CoA (R04747, EC 2.3.1.16). Catalysed by acetyl-CoA acyltransferase 2: ACAA2; acetyl-CoA acyltransferase: HADHB; acetyl-CoA acyltransferase 1: ACAA1.
21. Hexanoyl-CoA => trans-Hex-2-enoyl-CoA. Hexanoyl-CoA + FAD <=> trans-Hex-2-enoyl-CoA + FADH2 (R04751, EC 1.3.3.6, 1.3.8.1, 1.3.8.5, 1.3.8.8). Catalysed by acyl-CoA oxidase: ACOX3, ACOX1; butyryl-CoA dehydrogenase: ACADS (104260978); long-chain-acyl-CoA dehydrogenase: ACADL; short-chain 2-methylacyl-CoA dehydrogenase: ACADSB (104251115).
22. trans-Hex-2-enoyl-CoA <=> (S)-Hydroxyhexanoyl-CoA. (S)-Hydroxyhexanoyl-CoA <=> trans-Hex-2-enoyl-CoA + H2O (R04749, EC 4.2.1.17). Catalysed by enoyl-CoA hydratase / 3-hydroxyacyl-CoA dehydrogenase / 3,2-trans-enoyl-CoA isomerase: EHHADH; enoyl-CoA hydratase / long-chain 3-hydroxyacyl-CoA dehydrogenase: HADHA.
23. (S)-Hydroxyhexanoyl-CoA <=> 3-Oxohexanoyl-CoA. (S)-Hydroxyhexanoyl-CoA + NAD+ <=> 3-Oxohexanoyl-CoA + NADH + H+ (R04748, EC 1.1.1.211, 1.1.1.35). Catalysed by 3-hydroxyacyl-CoA dehydrogenase: HADH; enoyl-CoA hydratase / 3-hydroxyacyl-CoA dehydrogenase / 3,2-trans-enoyl-CoA isomerase: EHHADH; enoyl-CoA hydratase / long-chain 3-hydroxyacyl-CoA dehydrogenase: HADHA.
24. 3-Oxohexanoyl-CoA <=> Butanoyl-CoA + Acetyl-CoA. Acetyl-CoA + Butanoyl-CoA <=> CoA + 3-Oxohexanoyl-CoA (R01177, EC 2.3.1.16, 2.3.1.9). Catalysed by acetyl-CoA C-acetyltransferase: ACAT2 (104251180), ACAT1 (104251835); acetyl-CoA acyltransferase 2: ACAA2; acetyl-CoA acyltransferase: HADHB; acetyl-CoA acyltransferase 1: ACAA1.
25. Butanoyl-CoA <=> Crotonoyl-CoA. Butanoyl-CoA + FAD <=> FADH2 + Crotonoyl-CoA (R01175, EC 1.3.3.6, 1.3.8.1). Catalysed by acyl-CoA oxidase: ACOX3, ACOX1; butyryl-CoA dehydrogenase: ACADS; short-chain 2-methylacyl-CoA dehydrogenase: ACADSB.
26. Crotonoyl-CoA <=> (S)-3-Hydroxybutanoyl-CoA. (S)-3-Hydroxybutanoyl-CoA <=> Crotonoyl-CoA + H2O (R03026, EC 4.2.1.17). Catalysed by enoyl-CoA hydratase / 3-hydroxyacyl-CoA dehydrogenase / 3,2-trans-enoyl-CoA isomerase: EHHADH; enoyl-CoA hydratase / long-chain 3-hydroxyacyl-CoA dehydrogenase: HADHA.
27. (S)-3-Hydroxybutanoyl-CoA <=> Acetoacetyl-CoA. (S)-3-Hydroxybutanoyl-CoA + NAD+ <=> Acetoacetyl-CoA + NADH + H+ (R01975, EC 1.1.1.35). Catalysed by 3-hydroxyacyl-CoA dehydrogenase: HADH; enoyl-CoA hydratase / 3-hydroxyacyl-CoA dehydrogenase / 3,2-trans-enoyl-CoA isomerase: EHHADH.
28. Acetoacetyl-CoA <=> Acetyl-CoA. 2 Acetyl-CoA <=> CoA + Acetoacetyl-CoA (R00238, EC 2.3.1.16, 2.3.1.9). Catalysed by acetyl-CoA C-acetyltransferase: ACAT2, ACAT1; acetyl-CoA acyltransferase 2: ACAA2; acetyl-CoA acyltransferase: HADHB; acetyl-CoA acyltransferase 1: ACAA1.

[Fatty acid elongation in mitochondria (module M00085, complete in this genome)]
1. Acyl-CoA + Acetyl-CoA => 3-Oxoacyl-CoA. Acyl-CoA + Acetyl-CoA <=> CoA + 3-Oxoacyl-CoA (R00391, EC 2.3.1.16). Catalysed by acetyl-CoA acyltransferase 2: ACAA2; acetyl-CoA acyltransferase: HADHB.
2. 3-Oxoacyl-CoA => (3S)-3-Hydroxyacyl-CoA. (3S)-3-Hydroxyacyl-CoA + NAD+ <=> 3-Oxoacyl-CoA + NADH + H+ (R01778, EC 1.1.1.211, 1.1.1.35). Catalysed by 3-hydroxyacyl-CoA dehydrogenase: HADH; enoyl-CoA hydratase / long-chain 3-hydroxyacyl-CoA dehydrogenase: HADHA.
3. (3S)-3-Hydroxyacyl-CoA => trans-2,3-Dehydroacyl-CoA. (3S)-3-Hydroxyacyl-CoA <=> trans-2,3-Dehydroacyl-CoA + H2O (R02685, EC 4.2.1.17). Catalysed by enoyl-CoA hydratase / long-chain 3-hydroxyacyl-CoA dehydrogenase: HADHA.
4. trans-2,3-Dehydroacyl-CoA => Acyl-CoA. Acyl-CoA + NADP+ <=> trans-2,3-Dehydroacyl-CoA + NADPH + H+ (R07162, EC 1.3.1.38). Catalysed by mitochondrial enoyl-[acyl-carrier protein] reductase / trans-2-enoyl-CoA reductase: MECR.
5. From the substrate of step 1: Butanoyl-CoA + Acetyl-CoA <=> 3-Oxohexanoyl-CoA. Reaction R01177 (ACAT2, ACAT1, ACAA2, HADHB, ACAA1), as in step 24 of module M00087.
6. 3-Oxohexanoyl-CoA <=> (S)-Hydroxyhexanoyl-CoA. Reaction R04748 (HADH, EHHADH, HADHA), as in step 23 of module M00087.
7. (S)-Hydroxyhexanoyl-CoA <=> trans-Hex-2-enoyl-CoA. Reaction R04749 (EHHADH, HADHA), as in step 22 of module M00087.
8. trans-Hex-2-enoyl-CoA => Hexanoyl-CoA. trans-Hex-2-enoyl-CoA + NADPH + H+ <=> Hexanoyl-CoA + NADP+ (R06985, EC 1.3.1.38). Catalysed by mitochondrial enoyl-[acyl-carrier protein] reductase / trans-2-enoyl-CoA reductase: MECR.
9. Hexanoyl-CoA + Acetyl-CoA <=> 3-Oxooctanoyl-CoA. Reaction R04747 (ACAA2, HADHB, ACAA1), as in step 20 of module M00087.
10. 3-Oxooctanoyl-CoA <=> (S)-3-Hydroxyoctanoyl-CoA. Reaction R04745 (HADH, EHHADH, HADHA), as in step 19 of module M00087.
11. (S)-3-Hydroxyoctanoyl-CoA <=> trans-Oct-2-enoyl-CoA. Reaction R04746 (EHHADH, HADHA), as in step 18 of module M00087.
12. trans-Oct-2-enoyl-CoA => Octanoyl-CoA. Octanoyl-CoA + NADP+ <=> trans-Oct-2-enoyl-CoA + NADPH + H+ (R03776, EC 1.3.1.38). Catalysed by mitochondrial enoyl-[acyl-carrier protein] reductase / trans-2-enoyl-CoA reductase: MECR.
13. Octanoyl-CoA + Acetyl-CoA <=> 3-Oxodecanoyl-CoA. Reaction R03778 (ACAA2, HADHB, ACAA1), as in step 16 of module M00087.
14. 3-Oxodecanoyl-CoA <=> (S)-Hydroxydecanoyl-CoA. Reaction R04743 (HADH, EHHADH, HADHA), as in step 15 of module M00087.
15. (S)-Hydroxydecanoyl-CoA <=> trans-Dec-2-enoyl-CoA. Reaction R04744 (EHHADH, HADHA), as in step 14 of module M00087.
16. trans-Dec-2-enoyl-CoA => Decanoyl-CoA. Decanoyl-CoA + NADP+ <=> trans-Dec-2-enoyl-CoA + NADPH + H+ (R04753, EC 1.3.1.38). Catalysed by mitochondrial enoyl-[acyl-carrier protein] reductase / trans-2-enoyl-CoA reductase: MECR.
17. Decanoyl-CoA + Acetyl-CoA <=> 3-Oxododecanoyl-CoA. Reaction R04742 (ACAA2, HADHB, ACAA1), as in step 12 of module M00087.
18. 3-Oxododecanoyl-CoA <=> (S)-3-Hydroxydodecanoyl-CoA. Reaction R04741 (HADH, EHHADH, HADHA), as in step 11 of module M00087.
19. (S)-3-Hydroxydodecanoyl-CoA <=> 2-trans-Dodecenoyl-CoA. Reaction R04170 (EHHADH, HADHA), as in step 10 of module M00087.
20. 2-trans-Dodecenoyl-CoA => Lauroyl-CoA. Lauroyl-CoA + NADP+ <=> 2-trans-Dodecenoyl-CoA + NADPH + H+ (R03856, EC 1.3.1.38). Catalysed by mitochondrial enoyl-[acyl-carrier protein] reductase / trans-2-enoyl-CoA reductase: MECR.
21. Lauroyl-CoA + Acetyl-CoA <=> 3-Oxotetradecanoyl-CoA. Reaction R03858 (ACAA2, HADHB, ACAA1), as in step 8 of module M00087.
22. 3-Oxotetradecanoyl-CoA <=> (S)-3-Hydroxytetradecanoyl-CoA. Reaction R04739 (HADH, EHHADH, HADHA), as in step 7 of module M00087.
23. (S)-3-Hydroxytetradecanoyl-CoA <=> trans-Tetradec-2-enoyl-CoA. Reaction R04740 (EHHADH, HADHA), as in step 6 of module M00087.
24. trans-Tetradec-2-enoyl-CoA => Tetradecanoyl-CoA. Tetradecanoyl-CoA + NADP+ <=> trans-Tetradec-2-enoyl-CoA + NADPH + H+ (R03989, EC 1.3.1.38). Catalysed by mitochondrial enoyl-[acyl-carrier protein] reductase / trans-2-enoyl-CoA reductase: MECR.
25. Tetradecanoyl-CoA + Acetyl-CoA <=> 3-Oxopalmitoyl-CoA. Reaction R03991 (ACAA2, HADHB, ACAA1), as in step 4 of module M00087.
26. 3-Oxopalmitoyl-CoA <=> (S)-3-Hydroxyhexadecanoyl-CoA. Reaction R04737 (HADH, EHHADH, HADHA), as in step 3 of module M00087.
27. (S)-3-Hydroxyhexadecanoyl-CoA <=> trans-Hexadec-2-enoyl-CoA. Reaction R04738 (EHHADH, HADHA), as in step 2 of module M00087.
28. trans-Hexadec-2-enoyl-CoA => Palmitoyl-CoA. Palmitoyl-CoA + NADP+ <=> trans-Hexadec-2-enoyl-CoA + NADPH + H+ (R01278, EC 1.3.1.38). Catalysed by mitochondrial enoyl-[acyl-carrier protein] reductase / trans-2-enoyl-CoA reductase: MECR.

[Fatty acid biosynthesis, initiation (module M00082, complete in this genome)]
1. Acetyl-CoA => Malonyl-CoA. ATP + Acetyl-CoA + HCO3- <=> ADP + Orthophosphate + Malonyl-CoA (R00742, EC 6.4.1.2). Catalysed by acetyl-CoA carboxylase / biotin carboxylase 1: ACACA (104254663).
2. Malonyl-CoA => Malonyl-[acyl-carrier protein]. Malonyl-CoA + Acyl-carrier protein <=> CoA + Malonyl-[acyl-carrier protein] (R01626, EC 2.3.1.39, 2.3.1.85). Catalysed by [acyl-carrier-protein] S-malonyltransferase: MCAT (104250835); fatty acid synthase, animal type: FASN.
3. From the substrate of step 1: Acetyl-CoA => Acetyl-[acyl-carrier protein]. Acetyl-CoA + Acyl-carrier protein <=> CoA + Acetyl-[acyl-carrier protein] (R01624, EC 2.3.1.85). Catalysed by fatty acid synthase, animal type: FASN.
4. Acetyl-[acyl-carrier protein] + Malonyl-[acyl-carrier protein] => Acetoacetyl-[acp]. Reaction R04355 (FASN, OXSM), as in step 1 of module M00083.

[beta-Oxidation, peroxisome, VLCFA (module M00861, partly present)]
1. (6Z,9Z,12Z,15Z,18Z,21Z)-Tetracosahexaenoyl-CoA => (2E,6Z,9Z,12Z,15Z,18Z,21Z)-Tetracosaheptaenoyl-CoA. (6Z,9Z,12Z,15Z,18Z,21Z)-Tetracosahexaenoyl-CoA + Oxygen <=> (2E,6Z,9Z,12Z,15Z,18Z,21Z)-Tetracosaheptaenoyl-CoA + Hydrogen peroxide (R07934, EC 1.3.3.6). Catalysed by acyl-CoA oxidase: ACOX3, ACOX1.
2. (2E,6Z,9Z,12Z,15Z,18Z,21Z)-Tetracosaheptaenoyl-CoA => (3R,6Z,9Z,12Z,15Z,18Z,21Z)-3-Hydroxytetracosahexaenoyl-CoA. Reaction R07935.
3. (3R,6Z,9Z,12Z,15Z,18Z,21Z)-3-Hydroxytetracosahexaenoyl-CoA => (6Z,9Z,12Z,15Z,18Z,21Z)-3-Oxotetracosahexaenoyl-CoA. Reaction R07936.
4. (6Z,9Z,12Z,15Z,18Z,21Z)-3-Oxotetracosahexaenoyl-CoA => (4Z,7Z,10Z,13Z,16Z,19Z)-Docosahexaenoyl-CoA. (4Z,7Z,10Z,13Z,16Z,19Z)-Docosahexaenoyl-CoA + Acetyl-CoA <=> CoA + (6Z,9Z,12Z,15Z,18Z,21Z)-3-Oxotetracosahexaenoyl-CoA (R07937, EC 2.3.1.16, 2.3.1.176). Catalysed by acetyl-CoA acyltransferase 1: ACAA1; sterol carrier protein 2: SCP2 (104250923).
5. New starting compound: (6Z,9Z,12Z,15Z,18Z)-Tetracosapentaenoyl-CoA => (2E,6Z,9Z,12Z,15Z,18Z)-Tetracosahexaenoyl-CoA. (6Z,9Z,12Z,15Z,18Z)-Tetracosapentaenoyl-CoA + Oxygen <=> (2E,6Z,9Z,12Z,15Z,18Z)-Tetracosahexaenoyl-CoA + Hydrogen peroxide (R07950, EC 1.3.3.6). Catalysed by acyl-CoA oxidase: ACOX3, ACOX1.
6. (2E,6Z,9Z,12Z,15Z,18Z)-Tetracosahexaenoyl-CoA => (3R,6Z,9Z,12Z,15Z,18Z)-3-Hydroxytetracosapentaenoyl-CoA. Reaction R07951.
7. (3R,6Z,9Z,12Z,15Z,18Z)-3-Hydroxytetracosapentaenoyl-CoA => (6Z,9Z,12Z,15Z,18Z)-3-Oxotetracosapentaenoyl-CoA. Reaction R07952.
8. (6Z,9Z,12Z,15Z,18Z)-3-Oxotetracosapentaenoyl-CoA => (4Z,7Z,10Z,13Z,16Z)-Docosapentaenoyl-CoA. (4Z,7Z,10Z,13Z,16Z)-Docosapentaenoyl-CoA + Acetyl-CoA <=> CoA + (6Z,9Z,12Z,15Z,18Z)-3-Oxotetracosapentaenoyl-CoA (R07953, EC 2.3.1.16, 2.3.1.176). Catalysed by acetyl-CoA acyltransferase 1: ACAA1; sterol carrier protein 2: SCP2.

[Further reactions]
  Hexadecanoic acid => Palmitoyl-CoA. ATP + Hexadecanoic acid + CoA <=> AMP + Palmitoyl-CoA + Diphosphate (R01280, EC 6.2.1.3). Catalysed by long-chain-fatty-acid---CoA ligase: ACSL5 (104250995), ACSL6 (104256755), ACSL3 (104257661), ACSL4 (104257855), ACSL1 (104264358); long-chain-fatty-acid---CoA ligase: ACSBG1 (104252106), ACSBG2 (104253794).
  Hexadecanoyl-[acp] => Hexadecanoic acid. Hexadecanoyl-[acp] + H2O <=> Acyl-carrier protein + Hexadecanoic acid (R01706, EC 2.3.1.85). Catalysed by fatty acid synthase, animal type: FASN.
  Hexadecanoyl-[acp] => 3-Oxostearoyl-[acp]. Hexadecanoyl-[acp] + Malonyl-[acyl-carrier protein] <=> 3-Oxostearoyl-[acp] + Acyl-carrier protein + CO2 (R07762, EC 2.3.1.179, 2.3.1.199). Catalysed by 3-oxoacyl-[acyl-carrier-protein] synthase II: OXSM; elongation of very long chain fatty acids protein 6: ELOVL6 (104254788).
  Palmitoyl-CoA => Hexadecanoic acid. Palmitoyl-CoA + H2O <=> CoA + Hexadecanoic acid (R01274, EC 3.1.2.22). Catalysed by palmitoyl-protein thioesterase: PPT1 (104260082).
  Palmitoyl-CoA => 3-Oxostearoyl-CoA. Malonyl-CoA + Palmitoyl-CoA <=> 3-Oxostearoyl-CoA + CoA + CO2 (R07758, EC 2.3.1.199). Catalysed by elongation of very long chain fatty acids protein 6: ELOVL6.
  3-Hydroxyoctadecanoyl-CoA => (2E)-Octadecenoyl-CoA. 3-Hydroxyoctadecanoyl-CoA <=> (2E)-Octadecenoyl-CoA + H2O (R07760, EC 4.2.1.134). Catalysed by very-long-chain (3R)-3-hydroxyacyl-CoA dehydratase: HACD2 (104253168), HACD4 (104255407), HACD1 (104257529), HACD3 (104260969).
  (2E)-Octadecenoyl-CoA => Stearoyl-CoA. (2E)-Octadecenoyl-CoA + NADPH + H+ <=> Stearoyl-CoA + NADP+ (R07761, EC 1.3.1.93). Catalysed by very-long-chain enoyl-CoA reductase: TECR (104261550).
  Linoleoyl-CoA => gamma-Linolenoyl-CoA. Linoleoyl-CoA + 2 Ferrocytochrome b5 + Oxygen + 2 H+ <=> gamma-Linolenoyl-CoA + 2 Ferricytochrome b5 + 2 H2O (R03814, EC 1.14.19.3). Catalysed by acyl-CoA 6-desaturase (Delta-6 desaturase): FADS2 (104261724).
  (9Z,12Z,15Z)-Octadecatrienoyl-CoA => (6Z,9Z,12Z,15Z)-Octadecatetraenoyl-CoA. (9Z,12Z,15Z)-Octadecatrienoyl-CoA + 2 Ferrocytochrome b5 + Oxygen + 2 H+ <=> (6Z,9Z,12Z,15Z)-Octadecatetraenoyl-CoA + 2 Ferricytochrome b5 + 2 H2O (R07933, EC 1.14.19.3). Catalysed by acyl-CoA 6-desaturase (Delta-6 desaturase): FADS2.
  Oleoyl-CoA => (6Z,9Z)-Octadecadienoyl-CoA. Oleoyl-CoA + 2 Ferrocytochrome b5 + Oxygen + 2 H+ <=> (6Z,9Z)-Octadecadienoyl-CoA + 2 Ferricytochrome b5 + 2 H2O (R12167, EC 1.14.19.3). Catalysed by acyl-CoA 6-desaturase (Delta-6 desaturase): FADS2.
  L-Palmitoylcarnitine => Palmitoyl-CoA. Palmitoyl-CoA + L-Carnitine <=> CoA + L-Palmitoylcarnitine (R01923, EC 2.3.1.21). Catalysed by carnitine O-palmitoyltransferase 2: CPT2 (104252501).
  (9Z,12Z,15Z,18Z,21Z)-Tetracosapentaenoyl-CoA => (6Z,9Z,12Z,15Z,18Z,21Z)-Tetracosahexaenoyl-CoA. (9Z,12Z,15Z,18Z,21Z)-Tetracosapentaenoyl-CoA + 2 Ferrocytochrome b5 + Oxygen + 2 H+ <=> (6Z,9Z,12Z,15Z,18Z,21Z)-Tetracosahexaenoyl-CoA + 2 Ferricytochrome b5 + 2 H2O (R11110, EC 1.14.19.3). Catalysed by acyl-CoA 6-desaturase (Delta-6 desaturase): FADS2.
  (9Z,12Z,15Z,18Z)-Tetracosatetraenoyl-CoA => (6Z,9Z,12Z,15Z,18Z)-Tetracosapentaenoyl-CoA. (9Z,12Z,15Z,18Z)-Tetracosatetraenoyl-CoA + 2 Ferrocytochrome b5 + Oxygen + 2 H+ <=> (6Z,9Z,12Z,15Z,18Z)-Tetracosapentaenoyl-CoA + 2 Ferricytochrome b5 + 2 H2O (R11111, EC 1.14.19.3). Catalysed by acyl-CoA 6-desaturase (Delta-6 desaturase): FADS2.
  Icosenoyl-CoA => (8Z,11Z)-Icosadienoyl-CoA. Icosenoyl-CoA + 2 Ferrocytochrome b5 + Oxygen + 2 H+ <=> (8Z,11Z)-Icosadienoyl-CoA + 2 Ferricytochrome b5 + 2 H2O (R12168, EC 1.14.19.3). Catalysed by acyl-CoA 6-desaturase (Delta-6 desaturase): FADS2.
  (11Z,14Z,17Z)-Icosatrienoyl-CoA => (8Z,11Z,14Z,17Z)-Icosatetraenoyl-CoA. (11Z,14Z,17Z)-Icosatrienoyl-CoA + 2 Ferrocytochrome b5 + Oxygen + 2 H+ <=> (8Z,11Z,14Z,17Z)-Icosatetraenoyl-CoA + 2 Ferricytochrome b5 + 2 H2O (R12170, EC 1.14.19.3). Catalysed by acyl-CoA 6-desaturase (Delta-6 desaturase): FADS2.
  (11Z,14Z)-Icosadienoyl-CoA => 8,11,14-Eicosatrienoyl-CoA. (11Z,14Z)-Icosadienoyl-CoA + 2 Ferrocytochrome b5 + Oxygen + 2 H+ <=> 8,11,14-Eicosatrienoyl-CoA + 2 Ferricytochrome b5 + 2 H2O (R12171, EC 1.14.19.3). Catalysed by acyl-CoA 6-desaturase (Delta-6 desaturase): FADS2.
  Malonate => Malonyl-CoA. ATP + Malonate + CoA <=> AMP + Diphosphate + Malonyl-CoA (R12300, EC 6.2.1.76, 6.2.1.-). Catalysed by malonyl-CoA/methylmalonyl-CoA synthetase: ACSF3 (104259801).

[Other genes on the map]
  ELOVL2 (104262343): elongation of very long chain fatty acids protein 2 [K10205; EC 2.3.1.199]
  ELOVL5 (104251978): elongation of very long chain fatty acids protein 5 [K10244; EC 2.3.1.199]
  ELOVL1 (104262853): elongation of very long chain fatty acids protein 1 [K10247; EC 2.3.1.199]
  104257764: elongation of very long chain fatty acids protein 4 [K10249; EC 2.3.1.199]
  ELOVL4 (104260043): elongation of very long chain fatty acids protein 4 [K10249; EC 2.3.1.199]
  ELOVL7 (104251614): elongation of very long chain fatty acids protein 7 [K10250; EC 2.3.1.199]

[Modules complete in this genome]
  beta-Oxidation, acyl-CoA synthesis (M00086)
  Fatty acid biosynthesis, initiation (M00082)
  Fatty acid biosynthesis, elongation (M00083)
  Fatty acid elongation in mitochondria (M00085)
  beta-Oxidation (M00087)
